Pyruvate metabolism in Staphylococcus aureus KT Y21
Subsystem of AGORA2 Staphylococcus aureus KT Y21, a genome-scale metabolic model of Staphylococcus aureus KT Y21, version 2.01. It holds 22 reactions and 26 genes.

reaction | equation | compartment | EC | gene rule | PMID
aldehyde dehydrogenase (aminoacetaldehyde, nad[c]) | Aminoacetaldehyde + H2O + NAD+ <-> Glycine + 2 H+ + NADH | cytosol | 1.2.1.3 | C428_RS13520 or C428_RS15900 | -
acetoin dehydrogenase | (R)-Acetoin + NAD+ -> Diacetyl + H+ + NADH | cytosol | 1.1.1.5 | C428_RS09140 | -
2-Oxogluterate synthase | CO2 + NADH + Succinyl-CoA -> 2-Oxoglutarate + CoA + NAD+ | cytosol | 1.2.4.2, 1.8.1.4, 2.3.1.61 | C428_RS10800 or C428_RS10795 | -
alcohol dehydrogenase (glycerol) | D-Glyceraldehyde + H+ + NADH <-> Glycerol + NAD+ | cytosol | 1.1.1.1 | C428_RS09030 or C428_RS09625 | -
Dihydroxyacetone phosphotransferase | glycerone + Phosphoenolpyruvate -> Dihydroxyacetone phosphate + Pyruvate | cytosol | 2.7.1.121 | C428_RS07410 or C428_RS07410 or C428_RS07405 or C428_RS07400 | -
D-Lactate Dehydrogenase | D-lactate + NAD+ <-> H+ + NADH + Pyruvate | cytosol | 1.1.1.28 | C428_RS10310 or C428_RS13025 | -
pyruvate formate lyase | CoA + Pyruvate -> Acetyl-CoA + Formate | cytosol | 2.3.1.54 | C428_RS08680 or C428_RS08675 | -
acetaldehyde dehydrogenase (acetylating) | Acetaldehyde + CoA + NAD+ <-> Acetyl-CoA + H+ + NADH | cytosol | 1.2.1.10 | C428_RS09030 | -
Acetyl-CoA:carbon-dioxide ligase (ADP-forming) | Acetyl-CoA + Carboxybiotin-carboxyl-carrier protein -> Holocarboxylase (biotin covalent bound to Lys residue of apoC) + Malonyl-CoA | cytosol | 6.4.1.2 | C428_RS16130 and C428_RS16125 | -
phosphotransacetylase | Acetyl-CoA + phosphate <-> Acetyl phosphate + CoA | cytosol | 2.3.1.8 | C428_RS09730 | -
acetate kinase | Acetate + ATP <-> Acetyl phosphate + ADP | cytosol | 2.7.2.1 | C428_RS16075 | -
acylphosphatase (2) | Acetyl phosphate + H2O -> Acetate + H+ + phosphate | cytosol | 3.6.1.7 | C428_RS10755 | -
pyruvate oxidase | H2O + Pyruvate + Ubiquinone-8 -> Acetate + CO2 + Ubiquinol-8 | cytosol | 1.2.2.2 | C428_RS12945 or C428_RS12945 | -
pyruvate decarboxylase | H+ + Pyruvate -> Acetaldehyde + CO2 | cytosol | 4.1.1.1 | C428_RS08835 | -
Hydroxyacylglutathione Hydrolase | H2O + (R)-S-lactoylglutathionate(1-) -> Reduced glutathione + H+ + D-lactate | cytosol | 3.1.2.6 | C428_RS05415 | -
D-Lactate dehydrogenase irreversible | 2 Ferricytochrome c + D-lactate -> 2 Ferrocytochrome C + 2 H+ + Pyruvate | cytosol | 1.1.2.4, 1.1.2.5 | C428_RS13025 or C428_RS10310 | -
D-lactate dehydrogenase | D-lactate + Ubiquinone-8 -> Pyruvate + Ubiquinol-8 | cytosol | 1.1.2.4 | C428_RS10310 or C428_RS13025 | -
Lactaldehyde Dehydrogenase | H2O + (S)-lactaldehyde + NAD+ -> 2 H+ + L-lactate + NADH | cytosol | 1.2.1.22 | C428_RS08935 | -
L-Lactate dehydrogenase, irreversible | 2 Ferricytochrome c + L-lactate -> 2 Ferrocytochrome C + 2 H+ + Pyruvate | cytosol | - | C428_RS03990 or C428_RS08605 | -
L-Lactate dehydrogenase (ubiquinone) | L-lactate + Ubiquinone-8 -> Pyruvate + Ubiquinol-8 | cytosol | 1.1.2.3 | C428_RS03990 or C428_RS08605 | -
L-Lactate dehydrogenase (menaquinone) | L-lactate + Menaquinone 8 -> Menaquinol 8 + Pyruvate | cytosol | 1.1.2.3 | C428_RS08605 or C428_RS03990 | -
Malic Enzyme (NADP) | L-malate + NADP+ -> CO2 + NADPH + Pyruvate | cytosol | 1.1.1.40 | C428_RS16120 | -